Phosphatidylinositol phosphate metabolism in Homo sapiens
Subsystem of model_modified (SysBioChalmers/EnzymeConstrained_humanModels), a genome-scale metabolic model of Homo sapiens. It holds 11 reactions and 12 genes.

- glucosaminyl-acylphosphatidylinositol + 0.1 Dolichyl Phosphate D-Mannose, Human Uterine Homolog -> H+ + mgacpail heparan sulfate + 0.1 Dolichyl Phosphate in the endoplasmic reticulum. Glcn-Acylpi Mannosyltransferase, Endoplasmic Reticulum (EC 1.1.1.44), encoded by PIGM and PIGX. PMID 11226175, 15635094.
- mgacpail heparan sulfate + 0.1 Dolichyl Phosphate D-Mannose, Human Uterine Homolog -> H+ + m2gacpail heparan sulfate + 0.1 Dolichyl Phosphate in the endoplasmic reticulum. H2 Mannosyltransferase, Endoplasmic Reticulum (EC 4.6.1.2), encoded by PIGV. PMID 15623507.
- m2gacpail heparan sulfate + 0.1 Dolichyl Phosphate D-Mannose, Human Uterine Homolog -> H+ + m3gacpail heparan sulfate + 0.1 Dolichyl Phosphate in the endoplasmic reticulum. H3 Mannosyltransferase, Endoplasmic Reticulum, encoded by PIGB. PMID 8861954.
- emgacpail heparan sulfate + 0.1 Dolichyl Phosphate D-Mannose, Human Uterine Homolog -> H+ + memgacpail heparan sulfate + 0.1 Dolichyl Phosphate in the endoplasmic reticulum. H5 Mannosyltransferase, Endoplasmic Reticulum, encoded by PIGV. PMID 15623507.
- memgacpail heparan sulfate + 0.1 Dolichyl Phosphate D-Mannose, Human Uterine Homolog -> H+ + m2emgacpail heparan sulfate + 0.1 Dolichyl Phosphate in the endoplasmic reticulum. B Mannosyltransferase, Endoplasmic Reticulum, encoded by PIGB. PMID 8861954.
- m2emgacpail heparan sulfate + 0.1 Dolichyl Phosphate D-Mannose, Human Uterine Homolog -> H+ + m3emgacpail heparan sulfate + 0.1 Dolichyl Phosphate in the endoplasmic reticulum. H6 Mannosyltransferase, Endoplasmic Reticulum, encoded by PIGZ. PMID 15208306.
- em2emgacpail heparan sulfate + 0.1 Dolichyl Phosphate D-Mannose, Human Uterine Homolog -> H+ + mem2emgacpail heparan sulfate + 0.1 Dolichyl Phosphate in the endoplasmic reticulum. H7 Mannosyltransferase, Endoplasmic Reticulum, encoded by PIGZ. PMID 15208306.
- H2O + phosphatidylinositol-4,5-bisphosphate <-> Pi + 1-phosphatidyl-1D-myo-inositol-5-phosphate in the mitochondria. Phosphatidylinositol-3,4-Bisphosphate 4-Phosphatase (EC 3.1.3.66), encoded by OXSM. PMID 11756679, 7556092, 7567999, 9295334, 9356448.
- ATP + 1-phosphatidyl-1D-myo-inositol-5-phosphate -> ADP + H+ + phosphatidylinositol-4,5-bisphosphate in the mitochondria. 1-Phosphatidylinositol 4-Kinase (EC 2.7.1.67), encoded by PI4KB or PI4KA. PMID 10358929, 11493657, 7961848, 9211928.
- ATP + phosphatidylinositol-3,5-bisphosphate -> ADP + H+ + phosphatidylinositol-3,4,5-trisphosphate in the endoplasmic reticulum. 1-Phosphatidylinositol-4-Phosphate 5-Kinase (EC 2.7.1.68), encoded by PIP4K2A or PIP4K2C or PIP4K2B. PMID 10231032, 10358929, 11493657, 9211928.
- H2O + phosphatidylinositol-3,4,5-trisphosphate <-> phosphatidylinositol-3,5-bisphosphate + Pi in the endoplasmic reticulum. Phosphatidylinositol-3,4,5-Trisphosphate 3-Phosphatase (EC 3.1.3.67), encoded by TPTE2. PMID 7556092.